# Biosynthesis of cofactors - Kutzneria sp. CA-103260 (part 2 of 2)
KEGG pathway kut01240
Organism: Kutzneria sp. CA-103260 (Prokaryotes > Bacteria > Actinomycetota > Kutzneria)
Projected from a reference pathway through KEGG orthologs, so not all of it need apply to this organism.

Riboflavin biosynthesis, plants and bacteria, GTP => riboflavin/FMN/FAD (module M00125, partly present)
Step 3: 5-Amino-6-(5'-phosphoribosylamino)uracil => 5-Amino-6-(5'-phospho-D-ribitylamino)uracil. 5-Amino-6-(5'-phospho-D-ribitylamino)uracil + NADP+ <=> 5-Amino-6-(5'-phosphoribosylamino)uracil + NADPH + H+ (R03458, EC 1.1.1.193). Catalysed by diaminohydroxyphosphoribosylaminopyrimidine deaminase / 5-amino-6-(5-phosphoribosylamino)uracil reductase: ribD.
Step 4: 5-Amino-6-(5'-phospho-D-ribitylamino)uracil => 5-Amino-6-(1-D-ribitylamino)uracil. Reaction R07280. No gene is listed for this step.
Step 5: New starting compound: D-Ribulose 5-phosphate => L-3,4-Dihydroxybutan-2-one 4-phosphate. D-Ribulose 5-phosphate <=> L-3,4-Dihydroxybutan-2-one 4-phosphate + Formate (R07281, EC 4.1.99.12). Catalysed by 3,4-dihydroxy 2-butanone 4-phosphate synthase / GTP cyclohydrolase II: ribA.
Step 6: 5-Amino-6-(1-D-ribitylamino)uracil + L-3,4-Dihydroxybutan-2-one 4-phosphate => 6,7-Dimethyl-8-(D-ribityl)lumazine. 5-Amino-6-(1-D-ribitylamino)uracil + L-3,4-Dihydroxybutan-2-one 4-phosphate <=> 6,7-Dimethyl-8-(D-ribityl)lumazine + 2 H2O + Orthophosphate (R04457, EC 2.5.1.78). Catalysed by 6,7-dimethyl-8-ribityllumazine synthase: ribH (JJ691_44830).
Step 7: 6,7-Dimethyl-8-(D-ribityl)lumazine => Riboflavin. 2 6,7-Dimethyl-8-(D-ribityl)lumazine <=> Riboflavin + 5-Amino-6-(1-D-ribitylamino)uracil (R00066, EC 2.5.1.9). Catalysed by riboflavin synthase: ribE (JJ691_44850).
Step 8: Riboflavin => FMN. ATP + Riboflavin <=> ADP + FMN (R00549, EC 2.7.1.26). Catalysed by riboflavin kinase / FMN adenylyltransferase: JJ691_94020.
Step 9: FMN => FAD. ATP + FMN <=> Diphosphate + FAD (R00161, EC 2.7.7.2). Catalysed by riboflavin kinase / FMN adenylyltransferase: JJ691_94020.

Menaquinone biosynthesis, chorismate (+ polyprenyl-PP) => menaquinol (module M00116, partly present)
Step 1: Chorismate <=> Isochorismate (R01717, EC 5.4.4.2). Catalysed by menaquinone-specific isochorismate synthase: menF (JJ691_83090).
Step 2: Isochorismate => 2-Succinyl-5-enolpyruvyl-6-hydroxy-3-cyclohexene-1-carboxylate. Isochorismate + 2-Oxoglutarate <=> 2-Succinyl-5-enolpyruvyl-6-hydroxy-3-cyclohexene-1-carboxylate + CO2 (R08165, EC 2.2.1.9). Catalysed by 2-succinyl-5-enolpyruvyl-6-hydroxy-3-cyclohexene-1-carboxylate synthase: menD (JJ691_83060).
Step 3: 2-Succinyl-5-enolpyruvyl-6-hydroxy-3-cyclohexene-1-carboxylate => (1R,6R)-6-Hydroxy-2-succinylcyclohexa-2,4-diene-1-carboxylate. Reaction R08166. No gene is listed for this step.
Step 4: (1R,6R)-6-Hydroxy-2-succinylcyclohexa-2,4-diene-1-carboxylate => 2-Succinylbenzoate. 2-Succinylbenzoate + H2O <=> (1R,6R)-6-Hydroxy-2-succinylcyclohexa-2,4-diene-1-carboxylate (R04031, EC 4.2.1.113). Catalysed by o-succinylbenzoate synthase: menC_1 (JJ691_16930), menC_2 (JJ691_28260), menC_3 (JJ691_61030).
Step 5: 2-Succinylbenzoate => 2-Succinylbenzoyl-CoA. ATP + 2-Succinylbenzoate + CoA <=> AMP + Diphosphate + 2-Succinylbenzoyl-CoA (R04030, EC 6.2.1.26). Catalysed by o-succinylbenzoate---CoA ligase: menE_2 (JJ691_83040).
Step 6: 2-Succinylbenzoyl-CoA => 1,4-Dihydroxy-2-naphthoyl-CoA. 2-Succinylbenzoyl-CoA <=> 1,4-Dihydroxy-2-naphthoyl-CoA + H2O (R07263, EC 4.1.3.36). Catalysed by naphthoate synthase: menB (JJ691_83050).
Step 7: 1,4-Dihydroxy-2-naphthoyl-CoA => 1,4-Dihydroxy-2-naphthoate. Reaction R07262. No gene is listed for this step.
Step 8: 1,4-Dihydroxy-2-naphthoate + all-trans-Polyprenyl diphosphate => Demethylmenaquinol. all-trans-Polyprenyl diphosphate + 1,4-Dihydroxy-2-naphthoate <=> Demethylmenaquinol + Diphosphate + CO2 (R10757, EC 2.5.1.74). Catalysed by 1,4-dihydroxy-2-naphthoate polyprenyltransferase: menA_2 (JJ691_83020).
Step 9: Demethylmenaquinol => Menaquinol. Demethylmenaquinol + S-Adenosyl-L-methionine <=> Menaquinol + S-Adenosyl-L-homocysteine (R09736, EC 2.1.1.163). Catalysed by demethylmenaquinone methyltransferase / 2-methoxy-6-polyprenyl-1,4-benzoquinol methylase: ubiE (JJ691_83140).

De novo pyrimidine biosynthesis, glutamine (+ PRPP) => UMP (module M00051, partly present)
Step 1: L-Glutamine => Carbamoyl phosphate. 2 ATP + L-Glutamine + HCO3- + H2O <=> 2 ADP + Orthophosphate + L-Glutamate + Carbamoyl phosphate (R00575, EC 6.3.5.5). Catalysed by carbamoyl-phosphate synthase large subunit: carB (JJ691_45100); carbamoyl-phosphate synthase small subunit: carA (JJ691_45110).
Step 2: Carbamoyl phosphate => N-Carbamoyl-L-aspartate. Carbamoyl phosphate + L-Aspartate <=> Orthophosphate + N-Carbamoyl-L-aspartate (R01397, EC 2.1.3.2). Catalysed by aspartate carbamoyltransferase catalytic subunit: pyrB (JJ691_45140).
Step 3: N-Carbamoyl-L-aspartate => (S)-Dihydroorotate. (S)-Dihydroorotate + H2O <=> N-Carbamoyl-L-aspartate (R01993, EC 3.5.2.3). Catalysed by dihydroorotase: pyrC (JJ691_45130).
Step 4: (S)-Dihydroorotate => Orotate. (S)-Dihydroorotate + Quinone <=> Orotate + Hydroquinone (R01868, EC 1.3.5.2). Catalysed by dihydroorotate dehydrogenase: pyrD (JJ691_94410).
Step 5: Orotate + 5-Phospho-alpha-D-ribose 1-diphosphate => Orotidine 5'-phosphate. Orotidine 5'-phosphate + Diphosphate <=> Orotate + 5-Phospho-alpha-D-ribose 1-diphosphate (R01870, EC 2.4.2.10). Catalysed by orotate phosphoribosyltransferase: pyrE_2 (JJ691_79570).
Step 6: Orotidine 5'-phosphate => UMP. Orotidine 5'-phosphate <=> UMP + CO2 (R00965, EC 4.1.1.23). Catalysed by orotidine-5'-phosphate decarboxylase: pyrF (JJ691_45090).

Pimeloyl-ACP biosynthesis, BioC-BioH pathway, malonyl-ACP => pimeloyl-ACP (module M00572, partly present)
Step 1: Malonyl-[acyl-carrier protein] => Malonyl-[acp] methyl ester. Reaction R09543. No gene is listed for this step.
Step 2: Malonyl-[acp] methyl ester => 3-Ketoglutaryl-[acp] methyl ester. Malonyl-[acp] methyl ester + Malonyl-[acyl-carrier protein] <=> 3-Ketoglutaryl-[acp] methyl ester + CO2 + Acyl-carrier protein (R10115, EC 2.3.1.179). Catalysed by 3-oxoacyl-[acyl-carrier-protein] synthase II: JJ691_02010, JJ691_08010, JJ691_34910, fabF_2 (JJ691_50960), fabF_3 (JJ691_52540), fabF_4 (JJ691_56120).
Step 3: 3-Ketoglutaryl-[acp] methyl ester => 3-Hydroxyglutaryl-[acp] methyl ester. 3-Ketoglutaryl-[acp] methyl ester + NADPH + H+ <=> 3-Hydroxyglutaryl-[acp] methyl ester + NADP+ (R10116, EC 1.1.1.100). Catalysed by 3-oxoacyl-[acyl-carrier protein] reductase: JJ691_01970, JJ691_04390, JJ691_08050, JJ691_13320, fabG_3 (JJ691_15630), fabG_4 (JJ691_20660), fabG_5 (JJ691_22070), fabG_7 (JJ691_23780), JJ691_23800, JJ691_26040, JJ691_28660, fabG_10 (JJ691_29370), JJ691_34870, fabG_14 (JJ691_41820), fabG_15 (JJ691_43510), JJ691_51190, JJ691_51790, fabG_17 (JJ691_79150), JJ691_96640, JJ691_98470.
Step 4: 3-Hydroxyglutaryl-[acp] methyl ester => Enoylglutaryl-[acp] methyl ester. 3-Hydroxyglutaryl-[acp] methyl ester <=> Enoylglutaryl-[acp] methyl ester + H2O (R10117, EC 4.2.1.59). Catalysed by 3-hydroxyacyl-[acyl-carrier-protein] dehydratase: JJ691_01980, JJ691_01990, JJ691_34880, JJ691_34890.
Step 5: Enoylglutaryl-[acp] methyl ester => Glutaryl-[acp] methyl ester. Reaction R10118. No gene is listed for this step.
Step 6: Glutaryl-[acp] methyl ester => 3-Ketopimeloyl-[acp] methyl ester. Glutaryl-[acp] methyl ester + Malonyl-[acyl-carrier protein] <=> 3-Ketopimeloyl-[acp] methyl ester + CO2 + Acyl-carrier protein (R10119, EC 2.3.1.179). Catalysed by 3-oxoacyl-[acyl-carrier-protein] synthase II: JJ691_02010, JJ691_08010, JJ691_34910, fabF_2, fabF_3, fabF_4.
Step 7: 3-Ketopimeloyl-[acp] methyl ester => 3-Hydroxypimeloyl-[acp] methyl ester. 3-Ketopimeloyl-[acp] methyl ester + NADPH + H+ <=> 3-Hydroxypimeloyl-[acp] methyl ester + NADP+ (R10120, EC 1.1.1.100). Catalysed by 3-oxoacyl-[acyl-carrier protein] reductase: JJ691_01970, JJ691_04390, JJ691_08050, JJ691_13320, fabG_3, fabG_4, fabG_5, fabG_7, JJ691_23800, JJ691_26040, JJ691_28660, fabG_10, JJ691_34870, fabG_14, fabG_15, JJ691_51190, JJ691_51790, fabG_17, JJ691_96640, JJ691_98470.
Step 8: 3-Hydroxypimeloyl-[acp] methyl ester => Enoylpimeloyl-[acp] methyl ester. 3-Hydroxypimeloyl-[acp] methyl ester <=> Enoylpimeloyl-[acp] methyl ester + H2O (R10121, EC 4.2.1.59). Catalysed by 3-hydroxyacyl-[acyl-carrier-protein] dehydratase: JJ691_01980, JJ691_01990, JJ691_34880, JJ691_34890.
Step 9: Enoylpimeloyl-[acp] methyl ester => Pimeloyl-[acyl-carrier protein] methyl ester. Reaction R10122. No gene is listed for this step.
Step 10: Pimeloyl-[acyl-carrier protein] methyl ester => Pimeloyl-[acyl-carrier protein]. Reaction R09725. No gene is listed for this step.

Thiamine biosynthesis, prokaryotes, AIR (+ DXP/glycine) => TMP/TPP (module M00895, partly present)
Step 1: Sulfur-carrier protein => Adenylyl-[sulfur-carrier protein]. Reaction R07459. No gene is listed for this step.
Step 2: Adenylyl-[sulfur-carrier protein] => Thiocarboxy-[sulfur-carrier protein]. Reaction R07461. No gene is listed for this step.
Step 3: New starting compound: Glycine => Iminoglycine. Glycine + Oxygen <=> Iminoglycine + Hydrogen peroxide (R07463, EC 1.4.3.19). Catalysed by glycine oxidase: thiO (JJ691_73090).
Step 4: 1-Deoxy-D-xylulose 5-phosphate + Iminoglycine + Thiocarboxy-[sulfur-carrier protein] => 2-[(2R,5Z)-2-Carboxy-4-methylthiazol-5(2H)-ylidene]ethyl phosphate. 1-Deoxy-D-xylulose 5-phosphate + Iminoglycine + Thiocarboxy-[sulfur-carrier protein] <=> 2-[(2R,5Z)-2-Carboxy-4-methylthiazol-5(2H)-ylidene]ethyl phosphate + Sulfur-carrier protein + 2 H2O (R10247, EC 2.8.1.10). Catalysed by thiazole synthase: JJ691_22210, thiG (JJ691_73070).
Step 5: 2-[(2R,5Z)-2-Carboxy-4-methylthiazol-5(2H)-ylidene]ethyl phosphate => 2-(2-Carboxy-4-methylthiazol-5-yl)ethyl phosphate. Reaction R09977. No gene is listed for this step.
Step 6: New starting compound: Aminoimidazole ribotide => 4-Amino-2-methyl-5-(phosphooxymethyl)pyrimidine. Aminoimidazole ribotide + S-Adenosyl-L-methionine <=> 4-Amino-2-methyl-5-(phosphooxymethyl)pyrimidine + 5'-Deoxyadenosine + L-Methionine + Formate + CO (R03472, EC 4.1.99.17). Catalysed by phosphomethylpyrimidine synthase: thiC (JJ691_73020).
Step 7: 4-Amino-2-methyl-5-(phosphooxymethyl)pyrimidine => 4-Amino-5-hydroxymethyl-2-methylpyrimidine diphosphate. ATP + 4-Amino-2-methyl-5-(phosphooxymethyl)pyrimidine <=> ADP + 4-Amino-5-hydroxymethyl-2-methylpyrimidine diphosphate (R04509, EC 2.7.4.7). Catalysed by hydroxymethylpyrimidine/phosphomethylpyrimidine kinase: thiD (JJ691_73030).
Step 8: 4-Amino-5-hydroxymethyl-2-methylpyrimidine diphosphate + 2-(2-Carboxy-4-methylthiazol-5-yl)ethyl phosphate => Thiamin monophosphate. 4-Amino-5-hydroxymethyl-2-methylpyrimidine diphosphate + 2-(2-Carboxy-4-methylthiazol-5-yl)ethyl phosphate <=> Thiamin monophosphate + Diphosphate + CO2 (R10712, EC 2.5.1.3). Catalysed by thiamine-phosphate pyrophosphorylase: thiE (JJ691_73100).
Step 9: Thiamin monophosphate => Thiamin diphosphate. ATP + Thiamin monophosphate <=> ADP + Thiamin diphosphate (R00617, EC 2.7.4.16). Catalysed by thiamine-monophosphate kinase: thiL (JJ691_92100).

C1-unit interconversion, prokaryotes (module M00140, partly present)
Step 1: Tetrahydrofolate => 5,10-Methylenetetrahydrofolate. 5,10-Methylenetetrahydrofolate + Glycine + H2O <=> Tetrahydrofolate + L-Serine (R00945, EC 2.1.2.1). Catalysed by glycine hydroxymethyltransferase: glyA (JJ691_44310), JJ691_85250.
Step 2: 5,10-Methylenetetrahydrofolate <=> 5,10-Methenyltetrahydrofolate. 5,10-Methylenetetrahydrofolate + NADP+ <=> 5,10-Methenyltetrahydrofolate + NADPH (R01220, EC 1.5.1.5). Catalysed by methylenetetrahydrofolate dehydrogenase (NADP+) / methenyltetrahydrofolate cyclohydrolase: JJ691_85580, JJ691_98890.
Step 3: 5,10-Methenyltetrahydrofolate <=> 10-Formyltetrahydrofolate. 5,10-Methenyltetrahydrofolate + H2O <=> 10-Formyltetrahydrofolate + H+ (R01655, EC 3.5.4.9). Catalysed by methylenetetrahydrofolate dehydrogenase (NADP+) / methenyltetrahydrofolate cyclohydrolase: JJ691_85580, JJ691_98890; methenyltetrahydrofolate cyclohydrolase: fchA (JJ691_98900).
Step 4: 10-Formyltetrahydrofolate => Tetrahydrofolate. Reaction R00943. No gene is listed for this step.

Further reactions
  4-Hydroxybenzoate + all-trans-Polyprenyl diphosphate => 4-Hydroxy-3-polyprenylbenzoate. all-trans-Polyprenyl diphosphate + 4-Hydroxybenzoate <=> 4-Hydroxy-3-polyprenylbenzoate + Diphosphate (R05000, EC 2.5.1.39). Catalysed by 4-hydroxybenzoate polyprenyltransferase: ubiA (JJ691_41430).
  2-Methoxy-6-all-trans-polyprenyl-1,4-benzoquinol => 5-Methoxy-2-methyl-3-(all-trans-polyprenyl)benzene-1,4-diol. S-Adenosyl-L-methionine + 2-Methoxy-6-all-trans-polyprenyl-1,4-benzoquinol <=> S-Adenosyl-L-homocysteine + 5-Methoxy-2-methyl-3-(all-trans-polyprenyl)benzene-1,4-diol (R09737, EC 2.1.1.201). Catalysed by demethylmenaquinone methyltransferase / 2-methoxy-6-polyprenyl-1,4-benzoquinol methylase: ubiE.
  D-Fructose 6-phosphate => D-Mannose 6-phosphate. D-Mannose 6-phosphate <=> D-Fructose 6-phosphate (R00772, EC 5.3.1.8). Catalysed by mannose-6-phosphate isomerase: manA_1 (JJ691_87310), manA_2 (JJ691_90550).
  D-Mannose 1-phosphate => GDP-mannose. GTP + D-Mannose 1-phosphate <=> Diphosphate + GDP-mannose (R00885, EC 2.7.7.13). Catalysed by mannose-1-phosphate guanylyltransferase: JJ691_87150.
  7,8-Dihydroneopterin => 6-(Hydroxymethyl)-7,8-dihydropterin. 7,8-Dihydroneopterin <=> Glycolaldehyde + 6-(Hydroxymethyl)-7,8-dihydropterin (R03504, EC 4.1.2.25). Catalysed by 7,8-dihydroneopterin aldolase/epimerase/oxygenase: folB (JJ691_74300).
  6-(Hydroxymethyl)-7,8-dihydropterin => Dihydropteroate. 6-(Hydroxymethyl)-7,8-dihydropterin + 4-Aminobenzoate <=> Dihydropteroate + H2O (R03066, EC 2.5.1.15). Catalysed by dihydropteroate synthase: folP_1 (JJ691_68330), folP_2 (JJ691_74310).
  6-Hydroxymethyl-7,8-dihydropterin diphosphate => Dihydropteroate. 6-Hydroxymethyl-7,8-dihydropterin diphosphate + 4-Aminobenzoate <=> Diphosphate + Dihydropteroate (R03067, EC 2.5.1.15). Catalysed by dihydropteroate synthase: folP_1, folP_2.
  Dihydropteroate => Dihydrofolate. ATP + Dihydropteroate + L-Glutamate <=> ADP + Orthophosphate + Dihydrofolate (R02237, EC 6.3.2.12, 6.3.2.17). Catalysed by dihydrofolate synthase / folylpolyglutamate synthase: JJ691_58270.
  D-Glucose 1-phosphate => UDP-glucose. UTP + D-Glucose 1-phosphate <=> Diphosphate + UDP-glucose (R00289, EC 2.7.7.9). Catalysed by UTP--glucose-1-phosphate uridylyltransferase: galU (JJ691_70710).
  UDP-glucose => UDP-glucuronate. UDP-glucose + H2O + 2 NAD+ <=> UDP-glucuronate + 2 NADH + 2 H+ (R00286, EC 1.1.1.22). Catalysed by UDPglucose 6-dehydrogenase: ugd (JJ691_77020).
  L-Gulonate => L-Gulono-1,4-lactone. L-Gulono-1,4-lactone + H2O <=> L-Gulonate (R02933, EC 3.1.1.17). Catalysed by gluconolactonase: JJ691_102950, JJ691_35020.
  2-Oxo-3-hydroxy-4-phosphobutanoate <=> O-Phospho-4-hydroxy-L-threonine. O-Phospho-4-hydroxy-L-threonine + 2-Oxoglutarate <=> 2-Oxo-3-hydroxy-4-phosphobutanoate + L-Glutamate (R05085, EC 2.6.1.52). Catalysed by phosphoserine aminotransferase: serC (JJ691_72010).
  Pyridoxine phosphate => Pyridoxal phosphate. Pyridoxine phosphate + Oxygen <=> Hydrogen peroxide + Pyridoxal phosphate (R00278, EC 1.4.3.5). Catalysed by pyridoxamine 5'-phosphate oxidase: pdxH (JJ691_71910).
  (2S)-2-Phospholactate => (2S)-Lactyl-2-diphospho-5'-guanosine. (2S)-2-Phospholactate + GTP <=> (2S)-Lactyl-2-diphospho-5'-guanosine + Diphosphate (R09397, EC 2.7.7.68). Catalysed by 2-phospho-L-lactate/phosphoenolpyruvate guanylyltransferase: JJ691_91990.
  (2S)-Lactyl-2-diphospho-5'-guanosine + 7,8-Didemethyl-8-hydroxy-5-deazariboflavin => Coenzyme F420-0. 7,8-Didemethyl-8-hydroxy-5-deazariboflavin + (2S)-Lactyl-2-diphospho-5'-guanosine <=> Coenzyme F420-0 + GMP (R09398, EC 2.7.8.28). Catalysed by LPPG:FO 2-phospho-L-lactate transferase: cofD (JJ691_87220).
  6-Amino-6-deoxyfutalosine => Futalosine. 6-Amino-6-deoxyfutalosine + H2O <=> Futalosine + Ammonia (R10695, EC 3.5.4.40). Catalysed by aminodeoxyfutalosine deaminase: add_1 (JJ691_41990), add_4 (JJ691_96670).
  Phosphoenolpyruvate => (2R)-O-Phospho-3-sulfolactate. (2R)-O-Phospho-3-sulfolactate <=> Sulfite + Phosphoenolpyruvate (R07476, EC 4.4.1.19). Catalysed by phosphosulfolactate synthase: yitD (JJ691_93010).
  (2R)-O-Phospho-3-sulfolactate => (2R)-3-Sulfolactate. (2R)-O-Phospho-3-sulfolactate + H2O <=> (2R)-3-Sulfolactate + Orthophosphate (R05789, EC 3.1.3.71). Catalysed by 2-phosphosulfolactate phosphatase: comB (JJ691_58630).
  GTP => (8S)-3',8-Cyclo-7,8-dihydroguanosine 5'-triphosphate. GTP + S-Adenosyl-L-methionine + Reduced acceptor <=> (8S)-3',8-Cyclo-7,8-dihydroguanosine 5'-triphosphate + 5'-Deoxyadenosine + L-Methionine + Acceptor (R09394, EC 4.1.99.22). Catalysed by GTP 3',8-cyclase: moaA_3 (JJ691_72450).
  (8S)-3',8-Cyclo-7,8-dihydroguanosine 5'-triphosphate => Precursor Z. (8S)-3',8-Cyclo-7,8-dihydroguanosine 5'-triphosphate + H2O <=> Precursor Z + Diphosphate (R11372, EC 4.6.1.17). Catalysed by cyclic pyranopterin monophosphate synthase: moaC (JJ691_72580).
  Adenylated molybdopterin => Molybdoenzyme molybdenum cofactor. Adenylated molybdopterin + Molybdate <=> Molybdoenzyme molybdenum cofactor + AMP + H2O (R09735, EC 2.10.1.1). Catalysed by molybdopterin molybdotransferase: moeA_1 (JJ691_70700), moeA_2 (JJ691_72900).
  3-Aminopropanal => beta-Alanine. 3-Aminopropanal + NAD+ + H2O <=> beta-Alanine + NADH + H+ (R00904, EC 1.2.1.3). Catalysed by aldehyde dehydrogenase (NAD+): JJ691_04260, JJ691_05530, JJ691_101960, JJ691_52760, JJ691_65390, JJ691_86200.
  8-Amino-7-(carboxyamino)nonanoate => Dethiobiotin. 8-Amino-7-(carboxyamino)nonanoate + ATP <=> Dethiobiotin + ADP + Orthophosphate (R12934, EC 6.3.3.3). Catalysed by dethiobiotin synthetase: bioD_2.
  L-Glutamate => gamma-L-Glutamyl-L-cysteine. ATP + L-Glutamate + L-Cysteine <=> ADP + Orthophosphate + gamma-L-Glutamyl-L-cysteine (R00894, EC 6.3.2.2). Catalysed by glutamate---cysteine ligase: gshA_3 (JJ691_43100).
  D-Ribose 5-phosphate + D-Glyceraldehyde 3-phosphate + L-Glutamine => Pyridoxal phosphate. D-Ribose 5-phosphate + D-Glyceraldehyde 3-phosphate + L-Glutamine <=> Pyridoxal phosphate + L-Glutamate + 3 H2O + Orthophosphate (R10089, EC 4.3.3.6). Catalysed by pyridoxal 5'-phosphate synthase pdxS subunit: pdxS (JJ691_46220); pyridoxal 5'-phosphate synthase pdxT subunit: pdxT (JJ691_46110).
  7,8-Dihydroneopterin 3'-triphosphate => 7,8-Dihydroneopterin. 7,8-Dihydroneopterin 3'-triphosphate + 3 H2O <=> 7,8-Dihydroneopterin + 3 Orthophosphate (R04620, EC 3.1.3.1). Catalysed by alkaline phosphatase D: JJ691_34600.
  Chorismate => 4-Amino-4-deoxychorismate. Chorismate + L-Glutamine <=> 4-Amino-4-deoxychorismate + L-Glutamate (R01716, EC 2.6.1.85). Catalysed by para-aminobenzoate synthetase component II: pabA (JJ691_77460); para-aminobenzoate synthetase: JJ691_88970.
  4-Amino-4-deoxychorismate => 4-Aminobenzoate. 4-Amino-4-deoxychorismate <=> 4-Aminobenzoate + Pyruvate (R05553, EC 4.1.3.38). Catalysed by 4-amino-4-deoxychorismate lyase: pabC (JJ691_80740).
  Phylloquinone => Phylloquinol. Phylloquinone + NADH + H+ <=> Phylloquinol + NAD+ (R03816, EC 1.6.5.2). Catalysed by NAD(P)H dehydrogenase (quinone): JJ691_51020; NAD(P)H dehydrogenase (quinone): JJ691_09130, JJ691_48730.
  Heme => Heme O. Heme + H2O + trans,trans-Farnesyl diphosphate <=> Heme O + Diphosphate (R07411, EC 2.5.1.141). Catalysed by heme o synthase: cyoE (JJ691_44370).
  Heme O => Heme A. Heme O + H2O + 2 Acceptor <=> Heme A + 2 Reduced acceptor (R07412, EC 1.17.99.9). Catalysed by heme a synthase: JJ691_39670.
  GTP => 7,8-Dihydroneopterin 3'-triphosphate. GTP + H2O <=> 7,8-Dihydroneopterin 3'-triphosphate + Formate (R00424, EC 3.5.4.16). Catalysed by GTP cyclohydrolase IA: folE_1 (JJ691_01360), folE_2 (JJ691_74320).
  4-Methyl-5-(2-phosphooxyethyl)thiazole + 4-Amino-5-hydroxymethyl-2-methylpyrimidine diphosphate => Thiamin monophosphate. 4-Amino-5-hydroxymethyl-2-methylpyrimidine diphosphate + 4-Methyl-5-(2-phosphooxyethyl)thiazole <=> Diphosphate + Thiamin monophosphate (R03223, EC 2.5.1.3). Catalysed by thiamine-phosphate pyrophosphorylase: thiE.
  Menaquinone => Menaquinol. Menaquinone + H+ + NADH <=> Menaquinol + NAD+ (R02964, EC 1.6.5.2). Catalysed by NAD(P)H dehydrogenase (quinone): JJ691_51020; NAD(P)H dehydrogenase (quinone): JJ691_09130, JJ691_48730.
  NAD+ => NADP+. ATP + NAD+ <=> ADP + NADP+ (R00104, EC 2.7.1.23). Catalysed by NAD+ kinase: JJ691_00080, JJ691_12930.
  Tetrahydrofolate <=> THF-L-glutamate. ATP + Tetrahydrofolate + L-Glutamate <=> ADP + Orthophosphate + THF-L-glutamate (R00942, EC 6.3.2.17). Catalysed by dihydrofolate synthase / folylpolyglutamate synthase: JJ691_58270.
  4-Amino-5-hydroxymethyl-2-methylpyrimidine => 4-Amino-2-methyl-5-(phosphooxymethyl)pyrimidine. ATP + 4-Amino-5-hydroxymethyl-2-methylpyrimidine <=> ADP + 4-Amino-2-methyl-5-(phosphooxymethyl)pyrimidine (R03471, EC 2.7.1.49). Catalysed by hydroxymethylpyrimidine/phosphomethylpyrimidine kinase: thiD.
  Enzyme N6-(dihydrolipoyl)lysine <=> Enzyme N6-(lipoyl)lysine. Enzyme N6-(dihydrolipoyl)lysine + NAD+ <=> Enzyme N6-(lipoyl)lysine + NADH + H+ (R07618, EC 1.8.1.4). Catalysed by dihydrolipoyl dehydrogenase: pdhD_2 (JJ691_55460), pdhD_4 (JJ691_58350).
  L-Methionine => S-Adenosyl-L-methionine. Orthophosphate + Diphosphate + S-Adenosyl-L-methionine <=> ATP + L-Methionine + H2O (R00177, EC 2.5.1.6). Catalysed by S-adenosylmethionine synthetase: metK_1 (JJ691_43490), metK_2 (JJ691_45040).
  Nicotinamide => Nicotinate. Nicotinamide + H2O <=> Nicotinate + Ammonia (R01268, EC 3.5.1.19). Catalysed by nicotinamidase/pyrazinamidase: JJ691_62460.
  Nicotinate => Nicotinate D-ribonucleotide. Nicotinate D-ribonucleotide + Diphosphate + ADP + Orthophosphate <=> Nicotinate + 5-Phospho-alpha-D-ribose 1-diphosphate + ATP + H2O + H+ (R01724, EC 6.3.4.21). Catalysed by nicotinate phosphoribosyltransferase: JJ691_18170, pncB (JJ691_62450).
  Cob(I)alamin => Cobamide coenzyme. ATP + Cob(I)alamin <=> Triphosphate + Cobamide coenzyme (R01492, EC 2.5.1.17). Catalysed by cob(I)alamin adenosyltransferase: JJ691_90020; cob(I)alamin adenosyltransferase: cobO.
  3-(4-Hydroxyphenyl)pyruvate => Homogentisate. 3-(4-Hydroxyphenyl)pyruvate + Oxygen <=> Homogentisate + CO2 (R02521, EC 1.13.11.27). Catalysed by 4-hydroxyphenylpyruvate dioxygenase: JJ691_69250.
  L-Cysteine => [Enzyme]-S-sulfanylcysteine. [Enzyme]-cysteine + L-Cysteine <=> [Enzyme]-S-sulfanylcysteine + L-Alanine (R07460, EC 2.8.1.7). Catalysed by cysteine desulfurase: iscS (JJ691_91330).
  Reduced FMN => Dimethylbenzimidazole. Reduced FMN + Oxygen <=> Dimethylbenzimidazole + D-Erythrose 4-phosphate + H2O (R09083, EC 1.13.11.79). Catalysed by 5,6-dimethylbenzimidazole synthase: JJ691_53270, JJ691_71080.
  THF-polyglutamate <=> THF-polyglutamate. ATP + THF-polyglutamate(n) + L-Glutamate <=> ADP + Orthophosphate + THF-polyglutamate(n+1) (R04241, EC 6.3.2.17). Catalysed by dihydrofolate synthase / folylpolyglutamate synthase: JJ691_58270.

Other genes on the map
  folK (JJ691_74290): 2-amino-4-hydroxy-6-hydroxymethyldihydropteridine diphosphokinase [K00950; EC 2.7.6.3]

Modules complete in this genome
  Adenine ribonucleotide biosynthesis, IMP => ADP,ATP (M00049)
  Pyrimidine ribonucleotide biosynthesis, UMP => UDP/UTP,CDP/CTP (M00052)
  NAD biosynthesis, aspartate => quinolinate => NAD (M00115)
  Pantothenate biosynthesis, valine/L-aspartate => pantothenate (M00119)
  Coenzyme A biosynthesis, pantothenate => CoA (M00120)
  Cobalamin biosynthesis, cobyrinate a,c-diamide => cobalamin (M00122)
  Biotin biosynthesis, pimeloyl-ACP/CoA => biotin (M00123)
  Siroheme biosynthesis, glutamyl-tRNA => siroheme (M00846)
  Lipoic acid biosynthesis, plants and bacteria, octanoyl-ACP => dihydrolipoyl-E2/H (M00881)
  Heme biosynthesis, bacteria, glutamyl-tRNA => coproporphyrin III => heme (M00926)
  NAD biosynthesis, tryptophan => quinolinate => NAD (M00912)
  Pyridoxal phosphate biosynthesis, R5P + glyceraldehyde-3P + glutamine => pyridoxal-P (M00916)
